One subsystem of AGORA2 Escherichia coli DEC6E, a genome-scale metabolic model of Escherichia coli DEC6E, version 2.01: 1156 reactions (part 4 of 5).

690. Isosorbide 5-Mononitrate  diffusion extracellular to periplasm
   Isosorbide 5-Mononitrate [extracellular space] <=> Isosorbide 5-Mononitrate [periplasm]

691. Ketoprofen Glucuronide diffusion extracellular to periplasm
   Ketoprofen Glucuronide [extracellular space] <=> Ketoprofen Glucuronide [periplasm]

692. Glucuronate transport in via proton symport Ketoprofen Glucuronide, periplasmatic
   H+ [periplasm] + Ketoprofen Glucuronide [periplasm] => H+ [cytosol] + Ketoprofen Glucuronide [cytosol]

693. beta-glucuronidase reaction product export Ketoprofen (2-(3-Benzoylphenyl)Propionic Acid), periplasmatic
   Ketoprofen (2-(3-Benzoylphenyl)Propionic Acid) [cytosol] => Ketoprofen (2-(3-Benzoylphenyl)Propionic Acid) [periplasm]

694. Ketoprofen (2-(3-Benzoylphenyl)Propionic Acid) diffusion extracellular to periplasm
   Ketoprofen (2-(3-Benzoylphenyl)Propionic Acid) [extracellular space] <=> Ketoprofen (2-(3-Benzoylphenyl)Propionic Acid) [periplasm]

695. potassium diffusion extracellular to periplasm
   potassium [extracellular space] <=> potassium [periplasm]

696. potassium transport via uniport reversible (facilitated diffusion), periplasmatic
   potassium [periplasm] <=> potassium [cytosol]

697. potassium proton antiporter irreversible, periplasmatic
   H+ [periplasm] + potassium [cytosol] => H+ [cytosol] + potassium [periplasm]

698. Lactulose diffusion extracellular to periplasm
   Lactulose [extracellular space] <=> Lactulose [periplasm]

699. Lactulose transport via proton symport, periplasmatic
   H+ [periplasm] + Lactulose [periplasm] <=> H+ [cytosol] + Lactulose [cytosol]

700. D-lactate diffusion extracellular to periplasm
   D-lactate [extracellular space] <=> D-lactate [periplasm]

701. D-Lactate Transport via Proton Symport, periplasmatic
   H+ [periplasm] + D-lactate [periplasm] <=> H+ [cytosol] + D-lactate [cytosol]

702. L-lactate diffusion extracellular to periplasm
   L-lactate [extracellular space] <=> L-lactate [periplasm]

703. L-Lactate Reversible Transport via Proton Symport, periplasmatic
   H+ [periplasm] + L-lactate [periplasm] <=> H+ [cytosol] + L-lactate [cytosol]

704. Lactose diffusion extracellular to periplasm
   Lactose [extracellular space] <=> Lactose [periplasm]

705. lactose transport via ABC system (import), periplasmatic
   ATP [cytosol] + H2O [cytosol] + Lactose [periplasm] => ADP [cytosol] + H+ [cytosol] + Lactose [cytosol] + phosphate [cytosol]

706. Lactose transport via proton symport, periplasmatic
   H+ [periplasm] + Lactose [periplasm] <=> H+ [cytosol] + Lactose [cytosol]

707. L-cysteate(1-) diffusion extracellular to periplasm
   L-cysteate(1-) [extracellular space] <=> L-cysteate(1-) [periplasm]

708. L-cysteate transport via ABC system, periplasmatic
   L-cysteate(1-) [periplasm] + ATP [cytosol] + H2O [cytosol] => L-cysteate(1-) [cytosol] + ADP [cytosol] + H+ [cytosol] + phosphate [cytosol]

709. L-leucine diffusion extracellular to periplasm
   L-leucine [extracellular space] <=> L-leucine [periplasm]

710. L-leucine transport via ABC system, periplasmatic
   ATP [cytosol] + H2O [cytosol] + L-leucine [periplasm] => ADP [cytosol] + H+ [cytosol] + L-leucine [cytosol] + phosphate [cytosol]

711. L-leucine reversible transport via proton symport, periplasmatic
   H+ [periplasm] + L-leucine [periplasm] <=> H+ [cytosol] + L-leucine [cytosol]

712. beta-glucuronidase reaction product export Losartan-E3174/ losartan-M6, periplasmatic
   Losartan-E3174/ losartan-M6 [cytosol] => Losartan-E3174/ losartan-M6 [periplasm]

713. Losartan-E3174/ losartan-M6 diffusion extracellular to periplasm
   Losartan-E3174/ losartan-M6 [extracellular space] <=> Losartan-E3174/ losartan-M6 [periplasm]

714. Losartan-N1-glucuronide diffusion extracellular to periplasm
   Losartan-N1-glucuronide [extracellular space] <=> Losartan-N1-glucuronide [periplasm]

715. Glucuronate transport in via proton symport Losartan-N1-glucuronide, periplasmatic
   H+ [periplasm] + Losartan-N1-glucuronide [periplasm] => H+ [cytosol] + Losartan-N1-glucuronide [cytosol]

716. Losartan-M4 (glucuronide derivative) diffusion extracellular to periplasm
   Losartan-M4 (glucuronide derivative) [extracellular space] <=> Losartan-M4 (glucuronide derivative) [periplasm]

717. Glucuronate transport in via proton symport Losartan-M4 (glucuronide derivative), periplasmatic
   H+ [periplasm] + Losartan-M4 (glucuronide derivative) [periplasm] => H+ [cytosol] + Losartan-M4 (glucuronide derivative) [cytosol]

718. Losartan-N2-glucuronide / Losartan-M7 diffusion extracellular to periplasm
   Losartan-N2-glucuronide / Losartan-M7 [extracellular space] <=> Losartan-N2-glucuronide / Losartan-M7 [periplasm]

719. Glucuronate transport in via proton symport Losartan-N2-glucuronide / Losartan-M7, periplasmatic
   H+ [periplasm] + Losartan-N2-glucuronide / Losartan-M7 [periplasm] => H+ [cytosol] + Losartan-N2-glucuronide / Losartan-M7 [cytosol]

720. beta-glucuronidase reaction product export Losartan, periplasmatic
   Losartan [cytosol] => Losartan [periplasm]

721. Losartan diffusion extracellular to periplasm
   Losartan [extracellular space] <=> Losartan [periplasm]

722. Glycodeoxycholic Acid diffusion extracellular to periplasm
   Glycodeoxycholic Acid [extracellular space] <=> Glycodeoxycholic Acid [periplasm]

723. Maltohexaose diffusion extracellular to periplasm
   Maltohexaose [extracellular space] <=> Maltohexaose [periplasm]

724. maltohexaose transport via ABC system, periplasmatic
   ATP [cytosol] + H2O [cytosol] + Maltohexaose [periplasm] => ADP [cytosol] + H+ [cytosol] + Maltohexaose [cytosol] + phosphate [cytosol]

725. maltotriose diffusion extracellular to periplasm
   maltotriose [extracellular space] <=> maltotriose [periplasm]

726. Maltotriose transport via ABC system, periplasmatic, EC 3.6.3
   ATP [cytosol] + H2O [cytosol] + maltotriose [periplasm] => ADP [cytosol] + H+ [cytosol] + maltotriose [cytosol] + phosphate [cytosol]

727. Maltose diffusion extracellular to periplasm
   Maltose [extracellular space] <=> Maltose [periplasm]

728. maltose transport via ABC system, periplasmatic, EC 3.6.3.19
   ATP [cytosol] + H2O [cytosol] + Maltose [periplasm] => ADP [cytosol] + H+ [cytosol] + Maltose [cytosol] + phosphate [cytosol]

729. maltose transport via PEP:Pyr PTS, periplasmatic
   Maltose [periplasm] + Phosphoenolpyruvate [cytosol] => Maltose 6-phosphate [cytosol] + Pyruvate [cytosol]

730. (S)-malate(2-) diffusion extracellular to periplasm
   L-malate [extracellular space] <=> L-malate [periplasm]

731. Malate transport via proton symport (2 H), periplasmatic
   2 H+ [periplasm] + L-malate [periplasm] => 2 H+ [cytosol] + L-malate [cytosol]

732. L-malate reversible transport via proton symport, periplasmatic
   H+ [periplasm] + L-malate [periplasm] <=> H+ [cytosol] + L-malate [cytosol]

733. D-Mannose 6-phosphate diffusion extracellular to periplasm
   D-Mannose 6-phosphate [extracellular space] <=> D-Mannose 6-phosphate [periplasm]

734. Mannose-6-phosphate transport via phosphate antiport, periplasmatic
   D-Mannose 6-phosphate [periplasm] + 2 phosphate [cytosol] => D-Mannose 6-phosphate [cytosol] + 2 phosphate [periplasm]

735. mannotriose (beta-1,4) diffusion extracellular to periplasm
   mannotriose (beta-1,4) [extracellular space] <=> mannotriose (beta-1,4) [periplasm]

736. mannotriose transport via ABC transporter, periplasmatic
   ATP [cytosol] + H2O [cytosol] + mannotriose (beta-1,4) [periplasm] => ADP [cytosol] + H+ [cytosol] + mannotriose (beta-1,4) [cytosol] + phosphate [cytosol]

737. D-Mannose diffusion extracellular to periplasm
   D-Mannose [extracellular space] <=> D-Mannose [periplasm]

738. mannose transport via ABC transporter, periplasmatic
   ATP [cytosol] + H2O [cytosol] + D-Mannose [periplasm] => ADP [cytosol] + H+ [cytosol] + D-Mannose [cytosol] + phosphate [cytosol]

739. D-mannose transport via PEP:Pyr PTS, periplasmatic
   D-Mannose [periplasm] + Phosphoenolpyruvate [cytosol] => D-Mannose 6-phosphate [cytosol] + Pyruvate [cytosol]

740. Midazolam-Glucuronide diffusion extracellular to periplasm
   Midazolam-Glucuronide [extracellular space] <=> Midazolam-Glucuronide [periplasm]

741. Glucuronate transport in via proton symport Midazolam-glucuronide, periplasmatic
   H+ [periplasm] + Midazolam-Glucuronide [periplasm] => H+ [cytosol] + Midazolam-Glucuronide [cytosol]

742. Midazolam Glucuronide diffusion extracellular to periplasm
   Midazolam Glucuronide [extracellular space] <=> Midazolam Glucuronide [periplasm]

743. Glucuronate transport in via proton symport Midazolam Glucuronide, periplasmatic
   H+ [periplasm] + Midazolam Glucuronide [periplasm] => H+ [cytosol] + Midazolam Glucuronide [cytosol]

744. beta-glucuronidase reaction product export Midazolam, periplasmatic
   Midazolam [cytosol] => Midazolam [periplasm]

745. Midazolam diffusion extracellular to periplasm
   Midazolam [extracellular space] <=> Midazolam [periplasm]

746. Melibiose diffusion extracellular to periplasm
   Melibiose [extracellular space] <=> Melibiose [periplasm]

747. Melibiose transport in via symport, reversible, periplasmatic
   H+ [periplasm] + Melibiose [periplasm] <=> H+ [cytosol] + Melibiose [cytosol]

748. methanol diffusion extracellular to periplasm
   methanol [extracellular space] <=> methanol [periplasm]

749. Methanol Diffusion, periplasmatic
   methanol [periplasm] <=> methanol [cytosol]

750. L-methionyl-L-alanine diffusion extracellular to periplasm
   L-methionyl-L-alanine [extracellular space] <=> L-methionyl-L-alanine [periplasm]

751. L-methionyl-L-alanine transport via ABC system, periplasmatic
   ATP [cytosol] + H2O [cytosol] + L-methionyl-L-alanine [periplasm] => ADP [cytosol] + H+ [cytosol] + L-methionyl-L-alanine [cytosol] + phosphate [cytosol]

752. L-methionine-R-sulfoxide diffusion extracellular to periplasm
   L-methionine-R-sulfoxide [extracellular space] <=> L-methionine-R-sulfoxide [periplasm]

753. L-methionine R-oxide transport via ABC system, periplasmatic
   ATP [cytosol] + H2O [cytosol] + L-methionine-R-sulfoxide [periplasm] => ADP [cytosol] + H+ [cytosol] + L-methionine-R-sulfoxide [cytosol] + phosphate [cytosol]

754. L-Methionine Sulfoxide diffusion extracellular to periplasm
   L-Methionine Sulfoxide [extracellular space] <=> L-Methionine Sulfoxide [periplasm]

755. L-methionine S-oxide transport via ABC system, periplasmatic
   ATP [cytosol] + H2O [cytosol] + L-Methionine Sulfoxide [periplasm] => ADP [cytosol] + H+ [cytosol] + L-Methionine Sulfoxide [cytosol] + phosphate [cytosol]

756. D-Methionine diffusion extracellular to periplasm
   D-Methionine [extracellular space] <=> D-Methionine [periplasm]

757. D-methionine transport via ABC system, periplasmatic
   ATP [cytosol] + H2O [cytosol] + D-Methionine [periplasm] => ADP [cytosol] + H+ [cytosol] + D-Methionine [cytosol] + phosphate [cytosol]

758. L-methionine diffusion extracellular to periplasm
   L-methionine [extracellular space] <=> L-methionine [periplasm]

759. L-methionine transport via ABC system, periplasmatic
   ATP [cytosol] + H2O [cytosol] + L-methionine [periplasm] => ADP [cytosol] + H+ [cytosol] + L-methionine [cytosol] + phosphate [cytosol]

760. magnesium diffusion extracellular to periplasm
   magnesium [extracellular space] <=> magnesium [periplasm]

761. magnesium transport via ABC system, periplasmatic
   ATP [cytosol] + H2O [cytosol] + magnesium [periplasm] => ADP [cytosol] + H+ [cytosol] + magnesium [cytosol] + phosphate [cytosol]

762. magnesium transport in/out via permease (no H+), periplasmatic
   magnesium [cytosol] <=> magnesium [periplasm]

763. Misonidazole Glucuronide diffusion extracellular to periplasm
   Misonidazole Glucuronide [extracellular space] <=> Misonidazole Glucuronide [periplasm]

764. Glucuronate transport in via proton symport Misonidazole Glucuronide, periplasmatic
   H+ [periplasm] + Misonidazole Glucuronide [periplasm] => H+ [cytosol] + Misonidazole Glucuronide [cytosol]

765. beta-glucuronidase reaction product export Misonidazole, periplasmatic
   Misonidazole [cytosol] => Misonidazole [periplasm]

766. Misonidazole diffusion extracellular to periplasm
   Misonidazole [extracellular space] <=> Misonidazole [periplasm]

767. Menaquinone Secretion/ Uptake (Menaquinone 8), periplasmatic
   Menaquinone 8 [cytosol] <=> Menaquinone 8 [periplasm]

768. Menaquinone 8 diffusion extracellular to periplasm
   Menaquinone 8 [extracellular space] <=> Menaquinone 8 [periplasm]

769. Mn2+ diffusion extracellular to periplasm
   Mn2+ [extracellular space] <=> Mn2+ [periplasm]

770. manganese transport in via proton symport, periplasmatic
   H+ [periplasm] + Mn2+ [periplasm] => H+ [cytosol] + Mn2+ [cytosol]

771. D-Mannitol diffusion extracellular to periplasm
   D-Mannitol [extracellular space] <=> D-Mannitol [periplasm]

772. mannitol transport via PEP:Pyr PTS, periplasmatic
   D-Mannitol [periplasm] + Phosphoenolpyruvate [cytosol] => D-Mannitol 1-phosphate [cytosol] + Pyruvate [cytosol]

773. 3-(n-Morpholino)Propanesulfonic Acid diffusion extracellular to periplasm
   3-(n-Morpholino)Propanesulfonic Acid [extracellular space] <=> 3-(n-Morpholino)Propanesulfonic Acid [periplasm]

774. MOPS transport via ABC system, periplasmatic
   ATP [cytosol] + H2O [cytosol] + 3-(n-Morpholino)Propanesulfonic Acid [periplasm] => ADP [cytosol] + H+ [cytosol] + 3-(n-Morpholino)Propanesulfonic Acid [cytosol] + phosphate [cytosol]

775. Menaquinone 7 secretion, periplasmatic
   Menaquinone 7 [cytosol] => Menaquinone 7 [periplasm]

776. Menaquinone 7 diffusion extracellular to periplasm
   Menaquinone 7 [extracellular space] <=> Menaquinone 7 [periplasm]

777. Morphine 3-Glucuronide diffusion extracellular to periplasm
   Morphine 3-Glucuronide [extracellular space] <=> Morphine 3-Glucuronide [periplasm]

778. Glucuronate transport in via proton symport Morphine 3-Glucuronide, periplasmatic
   H+ [periplasm] + Morphine 3-Glucuronide [periplasm] => H+ [cytosol] + Morphine 3-Glucuronide [cytosol]

779. Morphine 6-Glucuronide diffusion extracellular to periplasm
   Morphine 6-Glucuronide [extracellular space] <=> Morphine 6-Glucuronide [periplasm]

780. Glucuronate transport in via proton symport Morphine 6-Glucuronide, periplasmatic
   H+ [periplasm] + Morphine 6-Glucuronide [periplasm] => H+ [cytosol] + Morphine 6-Glucuronide [cytosol]

781. beta-glucuronidase reaction product export Morphine, periplasmatic
   Morphine [cytosol] => Morphine [periplasm]

782. Morphine diffusion extracellular to periplasm
   Morphine [extracellular space] <=> Morphine [periplasm]

783. methanesulfonate diffusion extracellular to periplasm
   methanesulfonate [extracellular space] <=> methanesulfonate [periplasm]

784. methanesulfonate transport via ABC system (periplasm), periplasmatic
   ATP [cytosol] + H2O [cytosol] + methanesulfonate [periplasm] => ADP [cytosol] + H+ [cytosol] + methanesulfonate [cytosol] + phosphate [cytosol]

785. Transport of Thf, Extracellular , periplasmatic
   5-Methyltetrahydrofolate [cytosol] => 5-Methyltetrahydrofolate [periplasm]

786. Metronidazole Beta-D-Glucuronide diffusion extracellular to periplasm
   Metronidazole Beta-D-Glucuronide [extracellular space] <=> Metronidazole Beta-D-Glucuronide [periplasm]

787. Glucuronate transport in via proton symport Metronidazole Beta-D-Glucuronide, periplasmatic
   H+ [periplasm] + Metronidazole Beta-D-Glucuronide [periplasm] => H+ [cytosol] + Metronidazole Beta-D-Glucuronide [cytosol]

788. beta-glucuronidase reaction product export Metronidazole, periplasmatic
   Metronidazole [cytosol] => Metronidazole [periplasm]

789. Metronidazole diffusion extracellular to periplasm
   Metronidazole [extracellular space] <=> Metronidazole [periplasm]

790. Sodium diffusion extracellular to periplasm
   Sodium [extracellular space] <=> Sodium [periplasm]

791. Nicotinic acid transport by proton symport reversible, periplasmatic
   H+ [cytosol] + Nicotinate [cytosol] <=> H+ [periplasm] + Nicotinate [periplasm]

792. Nicotinate diffusion extracellular to periplasm
   Nicotinate [extracellular space] <=> Nicotinate [periplasm]

793. Sodium Proton Antiporter (H:Na Is 1:1), periplasmatic
   H+ [periplasm] + Sodium [cytosol] <=> H+ [cytosol] + Sodium [periplasm]

794. Nicotinamide transport by proton symport reversible, periplasmatic
   H+ [cytosol] + Nicotinamide [cytosol] <=> H+ [periplasm] + Nicotinamide [periplasm]

795. Nicotinamide diffusion extracellular to periplasm
   Nicotinamide [extracellular space] <=> Nicotinamide [periplasm]

796. Nitrosochloramphenicol diffusion extracellular to periplasm
   Nitrosochloramphenicol [extracellular space] <=> Nitrosochloramphenicol [periplasm]

797. Transport of Ammonium ion, periplasmatic
   Ammonium [periplasm] <=> Ammonium [cytosol]

798. Ammonium diffusion extracellular to periplasm
   Ammonium [extracellular space] <=> Ammonium [periplasm]

799. NMN diffusion extracellular to periplasm
   NMN [extracellular space] <=> NMN [periplasm]

800. NMN permease, periplasmatic
   NMN [periplasm] => NMN [cytosol]

801. Nitrite diffusion extracellular to periplasm
   Nitrite [extracellular space] <=> Nitrite [periplasm]

802. nitrite transport in via proton symport, reversible, periplasmatic
   H+ [periplasm] + Nitrite [periplasm] <=> H+ [cytosol] + Nitrite [cytosol]

803. nitrate transport in via nitrite antiport, periplasmatic
   Nitrite [cytosol] + Nitrate [periplasm] => Nitrite [periplasm] + Nitrate [cytosol]

804. Nitrate diffusion extracellular to periplasm
   Nitrate [extracellular space] <=> Nitrate [periplasm]

805. nitrate transport via ABC system, periplasmatic, EC 3.6.3.26
   ATP [cytosol] + H2O [cytosol] + Nitrate [periplasm] => ADP [cytosol] + H+ [cytosol] + Nitrate [cytosol] + phosphate [cytosol]

806. Nisoldipine (M5) Glucuronide diffusion extracellular to periplasm
   Nisoldipine (M5) Glucuronide [extracellular space] <=> Nisoldipine (M5) Glucuronide [periplasm]

807. Glucuronate transport in via proton symport Nisoldipine (M5) Glucuronide, periplasmatic
   H+ [periplasm] + Nisoldipine (M5) Glucuronide [periplasm] => H+ [cytosol] + Nisoldipine (M5) Glucuronide [cytosol]

808. beta-glucuronidase reaction product export Nisoldipine (M5), periplasmatic
   Nisoldipine (M5) [cytosol] => Nisoldipine (M5) [periplasm]

809. Nisoldipine (M5) diffusion extracellular to periplasm
   Nisoldipine (M5) [extracellular space] <=> Nisoldipine (M5) [periplasm]

810. Norverapamil Glucuronide diffusion extracellular to periplasm
   Norverapamil Glucuronide [extracellular space] <=> Norverapamil Glucuronide [periplasm]

811. Glucuronate transport in via proton symport Norverapamil Glucuronide, periplasmatic
   H+ [periplasm] + Norverapamil Glucuronide [periplasm] => H+ [cytosol] + Norverapamil Glucuronide [cytosol]

812. Norverapamil diffusion extracellular to periplasm
   Norverapamil [extracellular space] <=> Norverapamil [periplasm]

813. Nitrazepam, Benzalin, Neozepam diffusion extracellular to periplasm
   Nitrazepam, Benzalin, Neozepam [extracellular space] <=> Nitrazepam, Benzalin, Neozepam [periplasm]

814. N-Hydroxylated Phenacetin Glucuronide diffusion extracellular to periplasm
   N-Hydroxylated Phenacetin Glucuronide [extracellular space] <=> N-Hydroxylated Phenacetin Glucuronide [periplasm]

815. Glucuronate transport in via proton symport N-Hydroxylated Phenacetin Glucuronide, periplasmatic
   N-Hydroxylated Phenacetin Glucuronide [periplasm] + H+ [periplasm] => N-Hydroxylated Phenacetin Glucuronide [cytosol] + H+ [cytosol]

816. beta-glucuronidase reaction product export N-Hydroxylated Phenacetin, periplasmatic
   N-Hydroxylated Phenacetin [cytosol] => N-Hydroxylated Phenacetin [periplasm]

817. N-Hydroxylated Phenacetin diffusion extracellular to periplasm
   N-Hydroxylated Phenacetin [extracellular space] <=> N-Hydroxylated Phenacetin [periplasm]

818. O2 transport in via diffusion, periplasmatic
   O2 [periplasm] => O2 [cytosol]

819. O2 diffusion extracellular to periplasm
   O2 [extracellular space] <=> O2 [periplasm]

820. octadecanoate (n-C18:0) diffusion extracellular to periplasm
   octadecanoate (n-C18:0) [extracellular space] <=> octadecanoate (n-C18:0) [periplasm]

821. Octadecanoate transport via proton symport, periplasmatic
   H+ [periplasm] + octadecanoate (n-C18:0) [periplasm] => H+ [cytosol] + octadecanoate (n-C18:0) [cytosol]

822. O-Desmethylepigalantamine Glucuronide diffusion extracellular to periplasm
   O-Desmethylepigalantamine Glucuronide [extracellular space] <=> O-Desmethylepigalantamine Glucuronide [periplasm]

823. Glucuronate transport in via proton symport O-Desmethylepigalantamine Glucuronide, periplasmatic
   H+ [periplasm] + O-Desmethylepigalantamine Glucuronide [periplasm] => H+ [cytosol] + O-Desmethylepigalantamine Glucuronide [cytosol]

824. beta-glucuronidase reaction product export O-Desmethylepigalantamine, periplasmatic
   O-Desmethylepigalantamine [cytosol] => O-Desmethylepigalantamine [periplasm]

825. O-Desmethylepigalantamine diffusion extracellular to periplasm
   O-Desmethylepigalantamine [extracellular space] <=> O-Desmethylepigalantamine [periplasm]

826. O-Desmethylgalantamine Glucuronide diffusion extracellular to periplasm
   O-Desmethylgalantamine Glucuronide [extracellular space] <=> O-Desmethylgalantamine Glucuronide [periplasm]

827. Glucuronate transport in via proton symport O-Desmethylgalantamine Glucuronide, periplasmatic
   H+ [periplasm] + O-Desmethylgalantamine Glucuronide [periplasm] => H+ [cytosol] + O-Desmethylgalantamine Glucuronide [cytosol]

828. beta-glucuronidase reaction product export O-Desmethylgalantamine, periplasmatic
   O-Desmethylgalantamine [cytosol] => O-Desmethylgalantamine [periplasm]

829. O-Desmethylgalantamine diffusion extracellular to periplasm
   O-Desmethylgalantamine [extracellular space] <=> O-Desmethylgalantamine [periplasm]

830. Etravarine Monohydroxylated Glucuronide (M7) diffusion extracellular to periplasm
   Etravarine Monohydroxylated Glucuronide (M7) [extracellular space] <=> Etravarine Monohydroxylated Glucuronide (M7) [periplasm]

831. Glucuronate transport in via proton symport Etravarine Monohydroxylated Glucuronide (M7), periplasmatic
   H+ [periplasm] + Etravarine Monohydroxylated Glucuronide (M7) [periplasm] => H+ [cytosol] + Etravarine Monohydroxylated Glucuronide (M7) [cytosol]

832. beta-glucuronidase reaction product export Etravarine Monohydroxylated (M1  M2  M3), periplasmatic
   Etravarine Monohydroxylated (M1, M2, M3) [cytosol] => Etravarine Monohydroxylated (M1, M2, M3) [periplasm]

833. Etravarine Monohydroxylated (M1, M2, M3) diffusion extracellular to periplasm
   Etravarine Monohydroxylated (M1, M2, M3) [extracellular space] <=> Etravarine Monohydroxylated (M1, M2, M3) [periplasm]

834. Phenobarbital O-Glucuronide diffusion extracellular to periplasm
   Phenobarbital O-Glucuronide [extracellular space] <=> Phenobarbital O-Glucuronide [periplasm]

835. Glucuronate transport in via proton symport Phenobarbital O-Glucuronide, periplasmatic
   H+ [periplasm] + Phenobarbital O-Glucuronide [periplasm] => H+ [cytosol] + Phenobarbital O-Glucuronide [cytosol]

836. beta-glucuronidase reaction product export P-Hydroxyphenobarbital, periplasmatic
   P-Hydroxyphenobarbital [cytosol] => P-Hydroxyphenobarbital [periplasm]

837. P-Hydroxyphenobarbital diffusion extracellular to periplasm
   P-Hydroxyphenobarbital [extracellular space] <=> P-Hydroxyphenobarbital [periplasm]

838. Oxalate secretion by diffusion, periplasmatic
   oxalate(2-) [cytosol] => oxalate(2-) [periplasm]

839. oxalate(2-) diffusion extracellular to periplasm
   oxalate(2-) [extracellular space] <=> oxalate(2-) [periplasm]

840. phenylacetate diffusion extracellular to periplasm
   phenylacetate [extracellular space] <=> phenylacetate [periplasm]

841. phenylacetate transport in via proton symporter, periplasmatic
   H+ [periplasm] + phenylacetate [periplasm] <=> H+ [cytosol] + phenylacetate [cytosol]

842. Lead diffusion extracellular to periplasm
   Lead [extracellular space] <=> Lead [periplasm]

843. Lead (Pb+2) ABC transporter, periplasmatic
   ATP [cytosol] + H2O [cytosol] + Lead [cytosol] => ADP [cytosol] + H+ [cytosol] + Lead [periplasm] + phosphate [cytosol]

844. p-Cresol diffusion extracellular to periplasm
   p-Cresol [extracellular space] <=> p-Cresol [periplasm]

845. p-cresol transport via proton symport, periplasmatic
   H+ [periplasm] + p-Cresol [periplasm] <=> H+ [cytosol] + p-Cresol [cytosol]

846. Protoheme diffusion extracellular to periplasm
   Protoheme [extracellular space] <=> Protoheme [periplasm]

847. Heme transport via ABC system, periplasmatic
   ATP [cytosol] + H2O [cytosol] + Protoheme [periplasm] => ADP [cytosol] + H+ [cytosol] + Protoheme [cytosol] + phosphate [cytosol]

848. L-phenylalanine diffusion extracellular to periplasm
   L-phenylalanine [extracellular space] <=> L-phenylalanine [periplasm]

849. L-phenylalanine transport via proton symport, periplasmatic
   H+ [periplasm] + L-phenylalanine [periplasm] => H+ [cytosol] + L-phenylalanine [cytosol]

850. Transport of L-Phenylalanine  via Diffusion, periplasmatic
   L-phenylalanine [periplasm] <=> L-phenylalanine [cytosol]

851. 3-(3-Hydroxyphenyl)Propionate Glucuronide diffusion extracellular to periplasm
   3-(3-Hydroxyphenyl)Propionate Glucuronide [extracellular space] <=> 3-(3-Hydroxyphenyl)Propionate Glucuronide [periplasm]

852. Glucuronate transport in via proton symport 3-(3-Hydroxyphenyl)Propionate Glucuronide, periplasmatic
   H+ [periplasm] + 3-(3-Hydroxyphenyl)Propionate Glucuronide [periplasm] => H+ [cytosol] + 3-(3-Hydroxyphenyl)Propionate Glucuronide [cytosol]

853. beta-glucuronidase reaction product export 3-(3-hydroxyphenyl)propionate, periplasmatic
   p-hydroxyphenylpropionic acid [cytosol] => p-hydroxyphenylpropionic acid [periplasm]

854. p-hydroxyphenylpropionic acid diffusion extracellular to periplasm
   p-hydroxyphenylpropionic acid [extracellular space] <=> p-hydroxyphenylpropionic acid [periplasm]

855. Phenacetin Glucuronide diffusion extracellular to periplasm
   Phenacetin Glucuronide [extracellular space] <=> Phenacetin Glucuronide [periplasm]

856. Glucuronate transport in via proton symport Phenacetin Glucuronide, periplasmatic
   H+ [periplasm] + Phenacetin Glucuronide [periplasm] => H+ [cytosol] + Phenacetin Glucuronide [cytosol]

857. Pimelate diffusion extracellular to periplasm
   Pimelate [extracellular space] <=> Pimelate [periplasm]

858. pimelate transport via diffusion, reversible, periplasmatic
   Pimelate [periplasm] <=> Pimelate [cytosol]

859. phosphate transport via ABC system, periplasmatic
   ATP [cytosol] + H2O [cytosol] + phosphate [periplasm] => ADP [cytosol] + H+ [cytosol] + 2 phosphate [cytosol]

860. PIt6b irreversible, periplasmatic
   H+ [periplasm] + phosphate [periplasm] => H+ [cytosol] + phosphate [cytosol]

861. PIt7ir, periplasmatic
   3 Sodium [periplasm] + phosphate [periplasm] => 3 Sodium [cytosol] + phosphate [cytosol]

862. hydrogenphosphate diffusion extracellular to periplasm
   phosphate [extracellular space] <=> phosphate [periplasm]

863. (R)-Pantothenate diffusion extracellular to periplasm
   (R)-Pantothenate [extracellular space] <=> (R)-Pantothenate [periplasm]

864. Pantothenate sodium symporter, periplasmatic
   Sodium [periplasm] + (R)-Pantothenate [periplasm] => Sodium [cytosol] + (R)-Pantothenate [cytosol]

865. Propionate transport via proton symport reversible, periplasmatic
   H+ [cytosol] + Propionate [cytosol] <=> H+ [periplasm] + Propionate [periplasm]

866. propionate diffusion extracellular to periplasm
   Propionate [extracellular space] <=> Propionate [periplasm]

867. Diphosphate exporter, periplasmatic
   Diphosphate [cytosol] => Diphosphate [periplasm]

868. Diphosphate diffusion extracellular to periplasm
   Diphosphate [extracellular space] <=> Diphosphate [periplasm]

869. Phenylpropanoate diffusion extracellular to periplasm
   Phenylpropanoate [extracellular space] <=> Phenylpropanoate [periplasm]

870. 3-phenylpropionate transport via proton symport, reversible, periplasmatic
   H+ [periplasm] + Phenylpropanoate [periplasm] <=> H+ [cytosol] + Phenylpropanoate [cytosol]

871. Probenecid Acyl Beta-D-Glucuronide diffusion extracellular to periplasm
   Probenecid Acyl Beta-D-Glucuronide [extracellular space] <=> Probenecid Acyl Beta-D-Glucuronide [periplasm]

872. Glucuronate transport in via proton symport Probenecid Acyl Beta-D-Glucuronide, periplasmatic
   H+ [periplasm] + Probenecid Acyl Beta-D-Glucuronide [periplasm] => H+ [cytosol] + Probenecid Acyl Beta-D-Glucuronide [cytosol]

873. beta-glucuronidase reaction product export Probenecid, periplasmatic
   Probenecid [cytosol] => Probenecid [periplasm]

874. Probenecid diffusion extracellular to periplasm
   Probenecid [extracellular space] <=> Probenecid [periplasm]

875. Prontosil Glucuronide diffusion extracellular to periplasm
   Prontosil Glucuronide [extracellular space] <=> Prontosil Glucuronide [periplasm]

876. Glucuronate transport in via proton symport Prontosil Glucuronide, periplasmatic
   H+ [periplasm] + Prontosil Glucuronide [periplasm] => H+ [cytosol] + Prontosil Glucuronide [cytosol]

877. beta-glucuronidase reaction product export Prontosil, periplasmatic
   Prontosil [cytosol] => Prontosil [periplasm]

878. Prontosil diffusion extracellular to periplasm
   Prontosil [extracellular space] <=> Prontosil [periplasm]

879. Propranolol Glucuronide diffusion extracellular to periplasm
   Propranolol Glucuronide [extracellular space] <=> Propranolol Glucuronide [periplasm]

880. Glucuronate transport in via proton symport Propranolol Glucuronide, periplasmatic
   H+ [periplasm] + Propranolol Glucuronide [periplasm] => H+ [cytosol] + Propranolol Glucuronide [cytosol]

881. beta-glucuronidase reaction product export Propranolol, periplasmatic
   Propranolol [cytosol] => Propranolol [periplasm]

882. Propranolol diffusion extracellular to periplasm
   Propranolol [extracellular space] <=> Propranolol [periplasm]

883. L-proline diffusion extracellular to periplasm
   L-proline [extracellular space] <=> L-proline [periplasm]

884. Transport of Proline via Pat4, periplasmatic
   L-proline [periplasm] <=> L-proline [cytosol]

885. L-proline transport via ABC system, periplasmatic
   ATP [cytosol] + H2O [cytosol] + L-proline [periplasm] => ADP [cytosol] + H+ [cytosol] + phosphate [cytosol] + L-proline [cytosol]

886. L proline transport in via proton symport, periplasmatic
   H+ [periplasm] + L-proline [periplasm] => H+ [cytosol] + L-proline [cytosol]

887. Na+/Proline-L Symporter, periplasmatic
   Sodium [periplasm] + L-proline [periplasm] => Sodium [cytosol] + L-proline [cytosol]

888. Paroxetine Mii Glucuronide diffusion extracellular to periplasm
   Paroxetine Mii Glucuronide [extracellular space] <=> Paroxetine Mii Glucuronide [periplasm]

889. Glucuronate transport in via proton symport Paroxetine Mii Glucuronide, periplasmatic
   H+ [periplasm] + Paroxetine Mii Glucuronide [periplasm] => H+ [cytosol] + Paroxetine Mii Glucuronide [cytosol]

890. beta-glucuronidase reaction product export Paroxetine Mii, periplasmatic
   Paroxetine Mii [cytosol] => Paroxetine Mii [periplasm]

891. Paroxetine Mii diffusion extracellular to periplasm
   Paroxetine Mii [extracellular space] <=> Paroxetine Mii [periplasm]

892. Paroxetine Mi Glucuronide diffusion extracellular to periplasm
   Paroxetine Mi Glucuronide [extracellular space] <=> Paroxetine Mi Glucuronide [periplasm]

893. Glucuronate transport in via proton symport Paroxetine Mi Glucuronide, periplasmatic
   H+ [periplasm] + Paroxetine Mi Glucuronide [periplasm] => H+ [cytosol] + Paroxetine Mi Glucuronide [cytosol]

894. beta-glucuronidase reaction product export Paroxetine Mi, periplasmatic
   Paroxetine Mi [cytosol] => Paroxetine Mi [periplasm]

895. Paroxetine Mi diffusion extracellular to periplasm
   Paroxetine Mi [extracellular space] <=> Paroxetine Mi [periplasm]

896. pitavastatin-glucuronide diffusion extracellular to periplasm
   pitavastatin-glucuronide [extracellular space] <=> pitavastatin-glucuronide [periplasm]

897. Glucuronate transport in via proton symport pitavastatin-glucuronide, periplasmatic
   H+ [periplasm] + pitavastatin-glucuronide [periplasm] => H+ [cytosol] + pitavastatin-glucuronide [cytosol]

898. beta-glucuronidase reaction product export pitavastatin, periplasmatic
   pitavastatin [cytosol] => pitavastatin [periplasm]

899. pitavastatin diffusion extracellular to periplasm
   pitavastatin [extracellular space] <=> pitavastatin [periplasm]

900. pravastatin glucuronide diffusion extracellular to periplasm
   pravastatin glucuronide [extracellular space] <=> pravastatin glucuronide [periplasm]

901. Glucuronate transport in via proton symport pravastatin glucuronide, periplasmatic
   H+ [periplasm] + pravastatin glucuronide [periplasm] => H+ [cytosol] + pravastatin glucuronide [cytosol]

902. beta-glucuronidase reaction product export pravastatin, periplasmatic
   pravastatin [cytosol] => pravastatin [periplasm]

903. pravastatin diffusion extracellular to periplasm
   pravastatin [extracellular space] <=> pravastatin [periplasm]

904. Pyridoxamine diffusion extracellular to periplasm
   Pyridoxamine [extracellular space] <=> Pyridoxamine [periplasm]

905. Pyridoxamine transport via ECF transporter, periplasmatic
   ATP [cytosol] + H2O [cytosol] + Pyridoxamine [periplasm] => ADP [cytosol] + H+ [cytosol] + phosphate [cytosol] + Pyridoxamine [cytosol]

906. Pyridoxine diffusion extracellular to periplasm
   Pyridoxine [extracellular space] <=> Pyridoxine [periplasm]

907. Pyridoxine transport via ECF transporter, periplasmatic
   ATP [cytosol] + H2O [cytosol] + Pyridoxine [periplasm] => ADP [cytosol] + H+ [cytosol] + phosphate [cytosol] + Pyridoxine [cytosol]

908. Pyridoxal diffusion extracellular to periplasm
   Pyridoxal [extracellular space] <=> Pyridoxal [periplasm]

909. Pyridoxal transport via ECF transporter, periplasmatic
   ATP [cytosol] + H2O [cytosol] + Pyridoxal [periplasm] => ADP [cytosol] + H+ [cytosol] + phosphate [cytosol] + Pyridoxal [cytosol]

910. Lactam N-Glucuronide Of R406 diffusion extracellular to periplasm
   Lactam N-Glucuronide Of R406 [extracellular space] <=> Lactam N-Glucuronide Of R406 [periplasm]

911. Glucuronate transport in via proton symport Lactam N-Glucuronide Of R406, periplasmatic
   H+ [periplasm] + Lactam N-Glucuronide Of R406 [periplasm] => H+ [cytosol] + Lactam N-Glucuronide Of R406 [cytosol]

912. beta-glucuronidase reaction product export R406, periplasmatic
   R406 [cytosol] => R406 [periplasm]

913. R406 diffusion extracellular to periplasm
   R406 [extracellular space] <=> R406 [periplasm]

914. Glucuronide R529 diffusion extracellular to periplasm
   Glucuronide R529 [extracellular space] <=> Glucuronide R529 [periplasm]

915. Glucuronate transport in via proton symport Glucuronide R529, periplasmatic
   H+ [periplasm] + Glucuronide R529 [periplasm] => H+ [cytosol] + Glucuronide R529 [cytosol]

916. beta-glucuronidase reaction product export R529, periplasmatic
   R529 [cytosol] => R529 [periplasm]

917. R529 diffusion extracellular to periplasm
   R529 [extracellular space] <=> R529 [periplasm]

918. R788 (Fostamatinib) diffusion extracellular to periplasm
   R788 (Fostamatinib) [extracellular space] <=> R788 (Fostamatinib) [periplasm]

919. regorafenib-N-?î?Ö-glucuronide diffusion extracellular to periplasm
   regorafenib-N-ß-glucuronide [extracellular space] <=> regorafenib-N-ß-glucuronide [periplasm]

920. Glucuronate transport in via proton symport regorafenib-glucuronide, periplasmatic
   H+ [periplasm] + regorafenib-N-ß-glucuronide [periplasm] => H+ [cytosol] + regorafenib-N-ß-glucuronide [cytosol]

921. beta-glucuronidase reaction product export regorafenib, periplasmatic
   Regorafenib [cytosol] => Regorafenib [periplasm]

922. Regorafenib diffusion extracellular to periplasm
   Regorafenib [extracellular space] <=> Regorafenib [periplasm]

923. Repaglinide Acyl-Beta-D-Glucuronide diffusion extracellular to periplasm
   Repaglinide Acyl-Beta-D-Glucuronide [extracellular space] <=> Repaglinide Acyl-Beta-D-Glucuronide [periplasm]

924. Glucuronate transport in via proton symport Repaglinide Acyl-Beta-D-Glucuronide, periplasmatic
   H+ [periplasm] + Repaglinide Acyl-Beta-D-Glucuronide [periplasm] => H+ [cytosol] + Repaglinide Acyl-Beta-D-Glucuronide [cytosol]

925. beta-glucuronidase reaction product export Repaglinide, periplasmatic
   Repaglinide [cytosol] => Repaglinide [periplasm]

926. Repaglinide diffusion extracellular to periplasm
   Repaglinide [extracellular space] <=> Repaglinide [periplasm]

927. Riboflavin diffusion extracellular to periplasm
   Riboflavin [extracellular space] <=> Riboflavin [periplasm]

928. riboflavin transport in via proton symport reversible, periplasmatic
   H+ [periplasm] + Riboflavin [periplasm] <=> H+ [cytosol] + Riboflavin [cytosol]

929. D-ribose diffusion extracellular to periplasm
   D-ribose [extracellular space] <=> D-ribose [periplasm]

930. D-ribose transport via ABC system, periplasmatic, EC 3.6.3.17
   ATP [cytosol] + H2O [cytosol] + D-ribose [periplasm] => ADP [cytosol] + H+ [cytosol] + phosphate [cytosol] + D-ribose [cytosol]

931. D-ribose transport out via ABC system, periplasmatic
   ATP [cytosol] + H2O [cytosol] + D-ribose [cytosol] => ADP [cytosol] + H+ [cytosol] + phosphate [cytosol] + D-ribose [periplasm]

932. L-Rhamnose diffusion extracellular to periplasm
   L-Rhamnose [extracellular space] <=> L-Rhamnose [periplasm]

933. L-rhamnose transport via proton symport, periplasmatic
   H+ [periplasm] + L-Rhamnose [periplasm] <=> H+ [cytosol] + L-Rhamnose [cytosol]

934. SKF 104557 Carbamyl Glucuronide diffusion extracellular to periplasm
   SKF 104557 Carbamyl Glucuronide [extracellular space] <=> SKF 104557 Carbamyl Glucuronide [periplasm]

Subsystem: Transport, periplasmatic